blankName (saracardoso/Metabolic_Models): Ascorbate and aldarate metabolism
Organism: Homo sapiens
11 reactions and 8 genes.

reaction | equation | compartment | EC | gene rule | PMID
MAR06393 | hydroxide + monodehydroascorbate -> dehydroascorbic acid + H2O | cytosol | - | - | 11160563
MAR06396 | dehydroascorbic acid + H+ + NADPH -> ascorbate + NADP+ | cytosol | - | GLRX2 or GLRX | -
MAR06394 | ascorbate + lipoic acid -> dehydroascorbic acid + dihydrolipoate | cytosol | 1.8.5.- | - | 11160563 Closed in the default model.
MAR08620 | dehydroascorbic acid + 2 GSH -> ascorbate + GSSG | cytosol | - | - | - Closed in the default model.
MAR08619 | ascorbate + 2 H+ + 2 O2- -> dehydroascorbic acid + 2 H2O2 | cytosol | - | - | - Closed in the default model.
MAR08621 | dehydroascorbic acid + H2O -> 2,3-diketo-L-gulonate | cytosol | - | - | - Closed in the default model.
MAR08624 | 2,3-diketo-L-gulonate + H2O2 -> 2 H+ + oxalate + threonate | cytosol | - | - | - Closed in the default model.
MAR08345 | D-glucurono-6,3-lactone + H2O -> glucuronate + H+ | endoplasmic reticulum | - | - | - Closed in the default model.
MAR08346 | H2O + L-gulono-1,4-lactone -> H+ + L-gulonate | endoplasmic reticulum | - | RGN | - Closed in the default model.
MAR08348 | D-glucurono-6,3-lactone + H+ + NADPH -> L-gulono-1,4-lactone + NADP+ | cytosol | - | - | - Closed in the default model.
MAR08349 | D-glucurono-6,3-lactone + 2 H2O + NAD+ -> D-glucarate + 3 H+ + NADH | cytosol | 1.2.1.3 | ALDH3A2 or ALDH2 or ALDH1B1 or ALDH9A1 or ALDH7A1 | - Closed in the default model.

Genes: GLRX2, GLRX, RGN, ALDH3A2, ALDH2, ALDH1B1, ALDH9A1, ALDH7A1